Exchange/demand reaction in Staphylococcus aureus M1565
Subsystem of AGORA2 Staphylococcus aureus M1565, a genome-scale metabolic model of Staphylococcus aureus M1565, version 2.01. It holds 183 reactions and 112 genes.

1. Demand for ATP, Cytosolic
   ATP + Water -> ADP + proton + hydrogenphosphate  (cytosol)

2. DNA replication
   -> DNA replication  (cytosol)
   Genes: UEQ_RS08980 and UEQ_RS16595 and UEQ_RS04150 and UEQ_RS15095 and UEQ_RS15010 and UEQ_RS11165 and unknown gene and UEQ_RS14905 and UEQ_RS05405 and UEQ_RS15615 and UEQ_RS04240 and UEQ_RS09005 and UEQ_RS16590 and UEQ_RS08985 and UEQ_RS16185 and UEQ_RS09000 and UEQ_RS05400 and (UEQ_RS10700 or UEQ_RS12990 or UEQ_RS05955) and UEQ_RS15620 and UEQ_RS11120 and unknown gene and UEQ_RS16920 and UEQ_RS17040

3. Protein biosynthesis
   -> Protein biosynthesis  (cytosol)
   Genes: UEQ_RS11465 and UEQ_RS05380 and UEQ_RS04145 and UEQ_RS11555 and UEQ_RS04125 and UEQ_RS15030 and (UEQ_RS16865 or UEQ_RS15525 or UEQ_RS17880) and UEQ_RS06655 and UEQ_RS09050 and UEQ_RS16095 and UEQ_RS06665 and UEQ_RS17340 and UEQ_RS10695 and unknown gene and UEQ_RS14525 and UEQ_RS04055 and UEQ_RS15045 and UEQ_RS06625 and UEQ_RS09020 and UEQ_RS14810 and UEQ_RS05385 and UEQ_RS15125 and UEQ_RS11290 and UEQ_RS14530 and UEQ_RS06675 and UEQ_RS13650 and UEQ_RS06550 and UEQ_RS06710 and UEQ_RS15210 and UEQ_RS08975 and UEQ_RS17260 and unknown gene and UEQ_RS04130 and UEQ_RS14290 and UEQ_RS04515 and UEQ_RS04320 and (UEQ_RS0103500 or UEQ_RS11330) and UEQ_RS11525 and UEQ_RS06590 and UEQ_RS06695 and UEQ_RS16985 and UEQ_RS05375 and UEQ_RS11195 and UEQ_RS06635 and UEQ_RS11515 and UEQ_RS10705 and UEQ_RS06705 and (UEQ_RS15530 or UEQ_RS06645) and UEQ_RS06680 and UEQ_RS17330 and unknown gene and UEQ_RS06585 and UEQ_RS06575 and UEQ_RS04370 and UEQ_RS11550 and UEQ_RS17255 and UEQ_RS14960 and UEQ_RS06700 and UEQ_RS06670 and UEQ_RS06640 and UEQ_RS06620 and UEQ_RS11855 and UEQ_RS06685 and UEQ_RS06615 and UEQ_RS06650 and UEQ_RS06630 and UEQ_RS11520 and UEQ_RS17035 and UEQ_RS06595 and UEQ_RS06545 and UEQ_RS11475 and UEQ_RS06690 and UEQ_RS06660 and UEQ_RS06715 and UEQ_RS17200 and UEQ_RS06070 and UEQ_RS14920

4. RNA transcription
   -> RNA transcription  (cytosol)
   Genes: UEQ_RS16110 and UEQ_RS08970 and unknown gene and UEQ_RS06580 and UEQ_RS09080 and UEQ_RS15040 and UEQ_RS11535 and unknown gene and UEQ_RS16915 and UEQ_RS15005 and UEQ_RS15175 and UEQ_RS11540 and UEQ_RS09075

Boundary reactions, cytosol, leaves the system: 4-Hydroxy-benzyl alcohol; 5-deoxyribose; 5-Methylthio-D-ribose; S-Adenosyl-4-methylthio-2-oxobutanoate; Hydroquinone; Sodium; Biotin; 5-Deoxyadenosine; teichuronic acid (GlcA + GalNac, 45 repeating unit).

Boundary reactions, cytosol, both ways: 4,5-dihydroxy-2,3-pentanedione; Produced biomass; Peptidoglycan polymer (n-1 subunits); Sulfur.

Boundary reactions, extracellular space, both ways: 2-Oxobutanoate; 5-Aminosalicylic Acid (Mesalamine); 7-Aminoclonazepam; Acetate; N-Acetyl-5-Aminosalicylic Acid; Acetaldehyde; N-acetyl-D-glucosamine; N-Acetylisoniazid; N-acetylneuraminate; (R)-Acetoin; Adenine; Adenosine; Adenosylcobalamin; 2-Oxoglutarate; D-alanine; L-alanine; L-alanyl-L-aspartate; L-alanyl-L-glutamine; L-alanyl-L-glutamate; L-alanylglycine; L-alanyl-L-histidine; L-alanyl-L-leucine; L-alanyl-L-threonine; 7-Amino Nitrozepam; L-arabinose; Arbutin; L-arginine; Arsenobetaine; arsenite; arsenate; L-aspartate; Biotin; benzoate; Benzamide; calcium(2+); Cob(I)alamin; Cadmium; L-cysteinylglycine; Chloramphenicol; Choline; Choline sulfate; Citrate; Chloride; Carbon dioxide; Co2+; L-Carnitine; crotonobetaine; Cu2+; L-cysteine; Cytidine; Clonazepam; 2-deoxyadenosine; Deoxycytidine; Gemcitabine; 2,2-Difluorodeoxyuridine; Deoxyguanosine; Diacetyl; Deoxyinosine; 2-deoxy-D-ribose; Deoxyuridine; Ethanol; formaldehyde; Fe2+; Fe3+; Ferrichrome; Folate; Formate; D-Fructose; L-Fucose 1-phosphate; D-Glucose 6-phosphate; D-Galactose; galactitol; D-Glucosamine; gamma-butyrobetaine; D-glucose; D-gluconate; L-glutamine; L-glutamate; Glycine; Glycyl-L-asparagine; Glycyl-L-aspartate; glycine betaine; Glycerol; Glycerol 3-phosphate; Gly-Cys; Glycyl-L-glutamine; Glycyl-L-glutamate; Glycylleucine; Glycyl-L-methionine; Glycylphenylalanine; Glycylproline; Glycyl-L-tyrosine; proton; Water; Hydrogen sulfide; Hg2+; L-histidine; L-isoleucine; Inosine; Isoniazid; potassium; D-lactate; L-lactate; Lactose; L-leucine; L-lysine; L-malate; Maltose; Maltohexaose; maltotriose; D-Mannose; D-Mannose 6-phosphate; methanol; D-Methionine; L-methionine; L-methionyl-L-alanine; L-methionine-R-sulfoxide; L-Methionine Sulfoxide; magnesium; Mn2+; D-Mannitol; Menaquinone 7; Menaquinone 8; Sodium; Nicotinate; Nicotinamide; Nitrosochloramphenicol; Ammonium; nickel; Nitrite; Nitrate; Nitrazepam, Benzalin, Neozepam; O2; Ornithine; Lead; Protoheme; hydrogenphosphate; Pimelate; (R)-Pantothenate; Diphosphate; L-proline; Putrescine; R406; R788 (Fostamatinib); D-ribose; Riboflavin; Salicin; D-glucitol; D-serine; L-serine.

Boundary reactions, extracellular space, both ways: Siroheme; sulfate; Spermidine; Succinate; Sucrose; Thiamin; Thymidine; trimethylamine; Trimethylamine N-oxide; Trehalose; uracil; Urea; Uridine; L-valine; Xanthine; Zinc.